Peptidoglycan biosynthesis in Thermoanaerobacter tengcongensis (strain DSM 15242 / JCM 11007 / NBRC 100824 / MB4)
Subsystem of Path2Models BMID000000141234, a genome-scale metabolic model of Thermoanaerobacter tengcongensis (strain DSM 15242 / JCM 11007 / NBRC 100824 / MB4). It holds 15 reactions and 15 genes.
The model assigns no subsystems; reactions are grouped by the KEGG pathway of their KEGG reaction, so a group may be only a fragment of its pathway. Arrows are two-way because the pipeline did not curate directions.

reaction | equation | compartment | EC | gene rule | PMID
MNXR5251_i: UDP-N-acetylmuramoyl-L-alanyl-D-glutamyl-meso-2,6-diaminoheptanedioate:D-alanyl-D-alanine ligase(ADP-forming) | H(+) + UDP-N-acetylmuramoyl-L-alanyl-D-glutamyl-6-carboxy-L-lysyl-D-alanyl-D-alanine + ADP + phosphate ⇌ UDP-N-acetylmuramoyl-L-alanyl-D-gamma-glutamyl-meso-2,6-diaminoheptanedioate(4-) + ATP + D-alanyl-D-alanine | intracellular | 6.3.2.10, 6.3.2.15 | TTE2546 or MetaCyc_GJEB_2979_MONOMER | -
MNXR614_i: D-alanine:D-alanine ligase (ADP-forming) | H(+) + D-alanyl-D-alanine + ADP + phosphate ⇌ 2 D-alanine zwitterion + ATP | intracellular | 6.3.2.4 | TTE2545 | -
MNXR56012_i: UDP-N-acetylmuramoyl-L-alanyl-D-glutamyl-L-lysine:alanyl-D-alanine ligase (ADP-forming) | H(+) + ADP + UDP-N-acetyl-alpha-D-muramoyl-L-alanyl-gamma-D-glutamyl-L-lysyl-D-alanyl-D-alanine + phosphate ⇌ ATP + D-alanyl-D-alanine + UDP-N-acetylmuramoyl-L-alanyl-D-gamma-glutamyl-L-lysine(3-) | intracellular | 6.3.2.10 | TTE2546 | -
MNXR5186_i: UDP-N-acetylmuramoyl-L-alanyl-D-glutamate:(L)-meso-2,6-diaminoheptanedioate gamma-ligase (ADP-forming) | H(+) + UDP-N-acetylmuramoyl-L-alanyl-D-gamma-glutamyl-meso-2,6-diaminoheptanedioate(4-) + ADP + phosphate ⇌ ATP + meso-2,6-diaminopimelic acid dizwitterion + UDP-N-acetylmuramoyl-L-alanyl-D-glutamate(4-) | intracellular | 6.3.2.13 | TTE1649 or MetaCyc_GJEB_2979_MONOMER | -
MNXR5205_i: UDP-N-acetylmuramoyl-L-alanine:D-glutamate ligase(ADP-forming) | H(+) + ADP + phosphate + UDP-N-acetylmuramoyl-L-alanyl-D-glutamate(4-) ⇌ UDP-N-acetylmuramoyl-L-alaninate(3-) + ATP + D-glutamate | intracellular | 6.3.2.9 | TTE1647 or MetaCyc_GJEB_2979_MONOMER | -
MNXR55986_i: UDP-N-acetylmuramate:L-alanine ligase (ADP-forming) | H(+) + UDP-N-acetylmuramoyl-L-alaninate(3-) + ADP + phosphate ⇌ ATP + L-alanine zwitterion + UDP-N-acetyl-alpha-D-muramate | intracellular | 6.3.2.8 | TTE2575 or MetaCyc_GJEB_2979_MONOMER | -
MNXR56251_i: UDP-N-acetylmuramate:NADP+ oxidoreductase | H(+) + NADH(2-) + UDP-N-acetyl-3-O-(1-carboxylatovinyl)-alpha-D-glucosamine ⇌ UDP-N-acetyl-alpha-D-muramate + NAD(+) | intracellular | 1.1.1.158 | TTE1836 | -
MNXR55988_i: UDP-N-acetylmuramate:NADP+ oxidoreductase | H(+) + UDP-N-acetyl-3-O-(1-carboxylatovinyl)-alpha-D-glucosamine + NADPH ⇌ NADP(+) + UDP-N-acetyl-alpha-D-muramate | intracellular | 1.1.1.158 | TTE1836 | -
MNXR56541_i: undecaprenyl-diphosphate phosphohydrolase | H2O + Undecaprenyl diphosphate ⇌ H(+) + ditrans,octacis-undecaprenyl phosphate + phosphate | intracellular | 3.6.1.27 | TTE0996 or MetaCyc_GJEB_1819_MONOMER | -
MNXR59903_i: UDPMurAc(oyl-L-Ala-D-gamma-Glu-L-Lys-D-Ala-D-Ala):undecaprenyl-phosphate phospho-N-acetylmuramoyl-pentapeptide-transferase | undecaprenyldiphosphonato-N-acetylmuramoyl-L-alanyl-D-gamma-glutamyl-L-lysyl-D-alanyl-D-alanine + UMP(2-) ⇌ UDP-N-acetyl-alpha-D-muramoyl-L-alanyl-gamma-D-glutamyl-L-lysyl-D-alanyl-D-alanine + ditrans,octacis-undecaprenyl phosphate | intracellular | 2.7.8.13 | TTE1648 | -
MNXR36199_i: UDP-N-acetylmuramoyl-L-alanyl-gamma-D-glutamyl-meso-2,6-diaminopimeloyl-D-alanyl-D-alanine:undecaprenyl-phosphate phospho-N-acetylmuramoyl-pentapeptide-transferase | UDP-N-acetylmuramoyl-L-alanyl-D-glutamyl-6-carboxy-L-lysyl-D-alanyl-D-alanine + ditrans,octacis-undecaprenyl phosphate ⇌ N-acetylmuramoyl-L-alanyl-D-glutamyl-meso-2,6-diaminopimelyl-D-alanyl-D-alanine-diphosphoundecaprenol + UMP(2-) | intracellular | 2.7.8.13 | TTE1648 | -
MNXR55985_i: UDP-N-acetyl-D-glucosamine:undecaprenyl-diphospho-N-acetylmuramoyl-L-alanyl-gamma-D-glutamyl-meso-2,6-diaminopimeloyl-D-alanyl-D-alanine 4-beta-N-acetylglucosaminlytransferase | H(+) + N-acetylmuramoyl-L-alanyl-D-glutamyl-meso-2,6-diaminopimelyl-D-alanyl-D-alanine-diphosphoundecaprenyl-N-acetylglucosamine + UDP ⇌ N-acetylmuramoyl-L-alanyl-D-glutamyl-meso-2,6-diaminopimelyl-D-alanyl-D-alanine-diphosphoundecaprenol + UDP-N-acetyl-alpha-D-glucosamine(2-) | intracellular | 2.4.1.227 | TTE1645 | -
MNXR55980_i: Phosphoenolpyruvate:UDP-N-acetyl-D-glucosamine 1-carboxyvinyl-transferase | UDP-N-acetyl-alpha-D-glucosamine(2-) + phosphoenolpyruvate ⇌ UDP-N-acetyl-3-O-(1-carboxylatovinyl)-alpha-D-glucosamine + phosphate | intracellular | 2.5.1.7 | TTE0158 or TTE1644 or TTE2684 | -
MNXR55984_i: UDP-N-acetyl-D-glucosamine:N-acetyl-alpha-D-muramyl(oyl-L-Ala-gamma-D-Glu-L-Lys-D-Ala-D-Ala)-diphosphoundecaprenol 4-beta-N-acetylglucosaminlytransferase | H(+) + undecaprenyldiphosphonato-N-acetyl-(N-acetylglucosaminyl)muramoyl-L-alanyl-gamma-D-glutamyl-L-lysyl-D-alanyl-D-alanine + UDP ⇌ undecaprenyldiphosphonato-N-acetylmuramoyl-L-alanyl-D-gamma-glutamyl-L-lysyl-D-alanyl-D-alanine + UDP-N-acetyl-alpha-D-glucosamine(2-) | intracellular | 2.4.1.227 | TTE1645 | -
MNXR59664_i: [poly-N-acetyl-D-glucosaminyl-(1->4)-(N-acetyl-D-muramoylpentapeptide)]-diphosphoundecaprenol:[N-acetyl-D-glucosaminyl-(1->4)-N-acetyl-D-muramoylpentapeptide]-diphosphoundecaprenol polysaccharidetransferase | [GlcNAc-(1->4)-Mur2Ac(oyl-L-Ala-g-D-Glu-A2pm-D-Ala-D-Ala)]n-diphosphoundecaprenol + Undecaprenyl diphosphate ⇌ [GlcNAc-(1->4)-Mur2Ac(oyl-L-Ala-g-D-Glu-A2pm-D-Ala-D-Ala)]n-diphosphoundecaprenol + N-acetylmuramoyl-L-alanyl-D-glutamyl-meso-2,6-diaminopimelyl-D-alanyl-D-alanine-diphosphoundecaprenyl-N-acetylglucosamine | intracellular | 2.4.1.129 | TTE1967 | -

Genes: TTE2546, MetaCyc_GJEB_2979_MONOMER, TTE1649, TTE2575, TTE1647, TTE2545, TTE0158, TTE1644, TTE2684, TTE1836, TTE0996, MetaCyc_GJEB_1819_MONOMER, TTE1645, TTE1648, TTE1967